Vo2023 - M. maripaludis S2 constraint-based metabolic model (zoey-rw/soil_microbe_GEMs), a genome-scale metabolic model of an organism or community that the file does not name: subsystems with one or two reactions

Protocatechuate branch of beta-ketoadipate pathway
- H+ + 4-Carboxymuconolactone => 3-oxoadipate-enol-lactone + CO2 in the unknownCompartment1. 4-Carboxymuconolactone carboxy-lyase (EC 4.1.1.44), encoded by MMP0807 or MMP0486.

Glyoxylate Bypass
- H+ + Oxaloacetate + NADH => L-Malate + NAD in the unknownCompartment1. (S)-malate:NAD+ oxidoreductase (EC 1.1.1.37), encoded by MMP0645.

Lysine Degradation
- L-Lysine <=> L-beta-Lysine in the unknownCompartment1. L-Lysine 2,3-aminomutase (EC 5.4.3.2), encoded by MMP0861.

Serine Biosynthesis
- NAD + 3-Phosphoglycerate <=> H+ + NADH + 3-Phosphonooxypyruvate in the unknownCompartment1. 3-Phospho-D-glycerate:NAD+ 2-oxidoreductase (EC 1.1.1.95), encoded by MMP1588 or MMP0870.

Polyamine Metabolism
- H+ + S-Adenosyl-L-methionine => CO2 + S-Adenosylmethioninamine in the unknownCompartment1. S-Adenosyl-L-methionine carboxy-lyase (EC 4.1.1.50), encoded by MMP1583.
- Putrescine + S-Adenosylmethioninamine => H+ + 5-Methylthioadenosine + Spermidine in the unknownCompartment1. S-Adenosylmethioninamine:putrescine 3-aminopropyltransferase (EC 2.5.1.16), encoded by MMP1584.

Selenocysteine Metabolism
- H2O + ATP + Selenide <=> 2 H+ + Phosphate + AMP + Selenophosphate in the unknownCompartment1. ATP:selenide, water phosphotransferase (EC 2.7.9.3), encoded by MMP0904.

Creatine and Creatinine Degradation
- H+ + H2O + Cytosine => NH3 + Uracil in the unknownCompartment1. Cytosine aminohydrolase (EC 3.5.4.1), encoded by MMP0869.

Ribosome LSU (Bacteria)
- => Protein biosynthesis in the unknownCompartment1. Protein biosynthesis, encoded by MMP1616 and MMP0326 and MMP0946 and MMP0575 and MMP0397 and MMP1592 and MMP1255 and MMP0263 and MMP0263 and MMP1474 and MMP0697 and MMP1510 and MMP0263 and MMP1614 and MMP0584 and MMP1496 and MMP0414 and MMP1616.

Threonine and Homoserine Biosynthesis
- H2O + O-Phospho-L-homoserine => H+ + L-Threonine + Phosphate in the unknownCompartment1. O-Phospho-L-homoserine phospho-lyase (adding water) (EC 4.2.3.1, 4.2.99.2), encoded by MMP0135.
- H2O + 4-(Phosphonooxy)-threonine => H+ + Phosphate + 4-Hydroxy-L-threonine in the unknownCompartment1. O-Phospho-4-hydroxy-L-threonine phospho-lyase (adding water) (EC 4.2.3.1), encoded by MMP0135.

Acetoin, Butanediol Metabolism
- H+ + ALCTT => CO2 + ACTN in the unknownCompartment1. 2-Acetolactate carboxy-lyase (EC 4.1.1.5), encoded by MMP0613.

Formaldehyde Assimilation: Ribulose Monophosphate Pathway
- D-fructose-6-phosphate + L-Glutamine <=> L-Glutamate + D-Glucosamine phosphate in the unknownCompartment1. L-Glutamine:D-fructose-6-phosphate aminotransferase (hexose (EC 2.6.1.16), encoded by MMP1680.

DNA-Replication
- => DNA replication in the unknownCompartment1. DNA replication, encoded by (MMP0402 or MMP1397) and MMP1516 and MMP0594 and MMP0956 and MMP1286 and MMP0970.

Alanine Biosynthesis
- L-Alanine <=> D-Alanine in the unknownCompartment1. L-Alanine racemase (EC 5.1.1.1), encoded by MMP1512.

Folate Biosynthesis; Pentose Phosphate Pathway
- Sedoheptulose7-phosphate + Glyceraldehyde3-phosphate <=> D-fructose-6-phosphate + D-Erythrose4-phosphate in the unknownCompartment1. Sedoheptulose-7-phosphate:D-glyceraldehyde-3-phosphate (EC 2.2.1.2), encoded by MMP1308.

N-Linked Glycosylation in Bacteria
- UDP-N-acetylglucosamine <=> UDP-N-acetyl-D-galactosamine in the unknownCompartment1. UDP-N-acetyl-D-glucosamine 4-epimerase (EC 5.1.3.2, 5.1.3.7), encoded by MMP1090.
- UDP-glucose <=> UDP-galactose in the unknownCompartment1. UDPglucose 4-epimerase (EC 5.1.3.2), encoded by MMP1090.

Valine, Leucine, and Isoleucine Biosynthesis
- H+ + 2 Pyruvate <=> CO2 + ALCTT in the unknownCompartment1. Acetolactate synthase (EC 2.2.1.6), encoded by MMP0142 or MMP0650 or MMP0651.
- ALCTT <=> 2-Oxo-3-hydroxyisovalerate in the unknownCompartment1. 2-Acetolactate methylmutase (EC 5.4.99.3), encoded by MMP0654.

Phenylalanine and Tyrosine Branches from Chorismate
- Oxaloacetate + Pretyrosine <=> L-Aspartate + Prephenate in the unknownCompartment1. L-Aspartate:2-oxoglutarate aminotransferase (EC 2.6.1.57, 2.6.1.78), encoded by MMP1072 or MMP1527.
- H+ + Prephenate => CO2 + H2O + Phenylpyruvate in the unknownCompartment1. Prephenate hydro-lyase (decarboxylating) (EC 4.2.1.51, 4.2.1.91), encoded by MMP1528.

Pyridoxin(Vitamin B6) Biosynthesis
- L-Glutamine + Glyceraldehyde3-phosphate + D-Ribulose5-phosphate => 2 H+ + 3 H2O + Phosphate + L-Glutamate + Pyridoxal phosphate in the unknownCompartment1. rxn05144, encoded by MMP0103 or MMP1656.

Branched Chain Amino Acid Degradation Regulons
- H+ + CoA + ATP + Acetoacetate => PPi + AMP + Acetoacetyl-CoA in the unknownCompartment1. Acetoacetate:CoA ligase (AMP-forming) (EC 6.2.1.16), encoded by MMP0566.
- 2 Acetyl-CoA => CoA + Acetoacetyl-CoA in the unknownCompartment1. Acetyl-CoA:acetyl-CoA C-acetyltransferase (EC 2.3.1.16, 2.3.1.9), encoded by MMP1212.

tRNA Modification (Bacteria); rRNA Modification (Bacteria)
- ribose-5-phosphate + Uracil => H2O + Pseudouridine 5'-phosphate in the unknownCompartment1. Uracil hydro-lyase (adding D-ribose 5-phosphate) (EC 3.2.-.-, 4.2.1.70), encoded by MMP0268.

Glycine Reductase, Sarcosine Reductase, and Betaine Reductase
- trdrd + H2O2 => trdox + 2 H2O in the unknownCompartment1. hydrogen peroxide reductase (thioredoxin) (EC 1.11.1.-), encoded by MMP1635 or MMP0958.

Branched Chain Amino Acid Biosynthesis; Acetoin, Butanediol Metabolism
- 2-Hydroxyethyl-ThPP + 2-Oxobutyrate <=> 2-Aceto-2-hydroxybutanoate + TPP in the unknownCompartment1. (S)-2-Aceto-2-hydroxybutanoate pyruvate-lyase (carboxylating) (EC 2.2.1.6), encoded by MMP0651 and MMP0650.

tRNA Modification (Bacteria)
- => RNA transcription in the unknownCompartment1. RNA transcription, encoded by MMP1526 and MMP0323.

Nitrogen Fixation
- 16 H2O + 16 ATP + 4 Reducedferredoxin + N2 => 6 H+ + 16 Phosphate + 16 ADP + 2 NH3 + 4 Oxidizedferredoxin + H2 in the unknownCompartment1. reduced ferredoxin:dinitrogen oxidoreductase (ATP-hydrolysing) (EC 1.18.6.1), encoded by MMP0853 and MMP0856 and MMP0857 and MMP0858 and MMP0859 and MMP0860.

Methionine Degradation
- H+ + Pyruvate + TPP => CO2 + 2-Hydroxyethyl-ThPP in the unknownCompartment1. pyruvate:thiamin diphosphate acetaldehydetransferase (EC 1.2.4.1, 2.2.1.6, 4.1.1.1), encoded by MMP0651 and MMP0650.

Pyruvate Metabolism II: Acetyl-CoA, Acetogenesis from Pyruvate
- H+ + CoA + Acetate + ATP => Acetyl-CoA + PPi + AMP in the unknownCompartment1. Acetate:CoA ligase (AMP-forming) (EC 6.2.1.1), encoded by MMP0148.
- CoA + Acetate + ATP => Acetyl-CoA + Phosphate + ADP in the unknownCompartment1. Acetate:CoA ligase (ADP-forming) (EC 6.2.1.13), encoded by MMP0253.

Pyruvate Alanine Serine Interconversions
- H2O + L-Alanine + NAD <=> H+ + NADH + NH3 + Pyruvate in the unknownCompartment1. L-Alanine:NAD+ oxidoreductase (deaminating) (EC 1.4.1.1), encoded by MMP1513.

Sphingolipid Biosynthesis; Biotin Biosynthesis
- H+ + L-Alanine + Pimeloyl-CoA => CO2 + CoA + 8-Amino-7-oxononanoate in the unknownCompartment1. 6-Carboxyhexanoyl-CoA:L-alanine C-carboxyhexanoyltransferase (EC 2.3.1.47), encoded by MMP1574.

Pentose Phosphate Pathway; De Novo Purine Biosynthesis
- ATP + ribose-5-phosphate <=> AMP + PRPP in the unknownCompartment1. ATP:D-ribose-5-phosphate pyrophosphotransferase (EC 2.7.6.1), encoded by MMP0410.

Pyruvate:Ferredoxin Oxidoreductase
- H+ + CO2 + Acetyl-CoA + Reducedferredoxin <=> CoA + Oxidizedferredoxin + Pyruvate in the unknownCompartment1. Pyruvate Oxidoreductase (EC 1.2.7.1), encoded by MMP1504 and MMP1502 and MMP1505 and MMP1507 and MMP1503 and MMP1506.

Sucrose Metabolism; Teichuronic Acid Biosynthesis
- H2O + 2 NAD + UDP-glucose <=> 3 H+ + 2 NADH + UDPglucuronate in the unknownCompartment1. UDPglucose:NAD+ oxidoreductase (EC 1.1.1.22), encoded by MMP0706.

tRNA Aminoacylation; Heme and Siroheme Biosynthesis
- H+ + ATP + L-Glutamate + tRNA-Glu => PPi + AMP + L-Glutamyl-tRNA-Glu in the unknownCompartment1. L-Glutamate:tRNA(Glu) ligase (AMP-forming) (EC 6.1.1.17, 6.1.1.24), encoded by MMP1011.

cAMP Signaling in Bacteria; Purine Conversions
- Adenine + PRPP => PPi + AMP in the unknownCompartment1. AMP:pyrophosphate phosphoribosyltransferase (EC 2.4.2.7, 2.4.2.8), encoded by MMP0660.

Folate Biosynthesis; Tryptophan Synthesis
- L-Glutamine + Chorismate <=> L-Glutamate + ADC in the unknownCompartment1. chorismate:L-glutamine aminotransferase (EC 2.6.1.85), encoded by MMP1005.

L-Fucose Utilization
- L-Fuculose1-phosphate <=> Glycerone-phosphate + L-Lactaldehyde in the unknownCompartment1. L-Fuculose-1-phosphate lactaldehyde-lyase (EC 4.1.2.17), encoded by MMP1187.

HMG CoA Synthesis
- H+ + CoA + ATP + Palmitate => PPi + AMP + Palmitoyl-CoA in the unknownCompartment1. Palmitate:CoA ligase (AMP-forming) (EC 6.2.1.3), encoded by MMP0566.

Histidine Biosynthesis; Purine Conversions
- L-Aspartate + GTP + IMP => 2 H+ + Phosphate + Adenylosuccinate + GDP in the unknownCompartment1. IMP:L-aspartate ligase (GDP-forming) (EC 6.3.4.4), encoded by MMP1432.

cAMP Signaling in Bacteria
- ATP => PPi + cAMP in the unknownCompartment1. ATP pyrophosphate-lyase (cyclizing) (EC 4.6.1.1), encoded by MMP1064 or MMP1120.

Methionine Biosynthesis/Degradation
- H2O + S-Adenosyl-homocysteine <=> Homocysteine + Adenosine in the unknownCompartment1. S-Adenosyl-L-homocysteine hydrolase (EC 3.3.1.1), encoded by MMP0920.

Lysine Biosynthesis DAP Pathway; Threonine and Homoserine Biosynthesis
- H+ + ATP + L-Aspartate <=> ADP + 4-Phospho-L-aspartate in the unknownCompartment1. ATP:L-aspartate 4-phosphotransferase (EC 2.7.2.4), encoded by MMP1017.

Branched Chain Amino Acid Synthesis; Acetoin, Butanediol Metabolism
- ALCTT + TPP <=> Pyruvate + 2-Hydroxyethyl-ThPP in the unknownCompartment1. 2-Acetolactate pyruvate-lyase (carboxylating) (EC 2.2.1.6), encoded by MMP0651 and MMP0650.

Peptidoglycan Biosynthesis; Amino Acid Biosynthesis
- ATP + NH3 + Undecaprenyl-diphospho-N-acetylmuramoyl-(N-acetylglucosamine)-L-alanyl-D-glutamyl-L-lysyl-D-alanyl-D-alanine => H+ + Phosphate + ADP + Undecaprenyl-diphospho-N-acetylmuramoyl-(N-acetylglucosamine)-L-alanyl-D-glutaminyl-L-lysyl-D-alanyl-D-alanine in the unknownCompartment1. Undecaprenyl-diphospho-N-acetylmuramoyl-(N-acetylglucosamine)- (EC 6.3.1.2), encoded by MMP1206.

Glycolysis and Gluconeogenesis; Theronine and Homoserine Biosynthesis
- 2-Phospho-D-glycerate <=> 3-Phosphoglycerate in the unknownCompartment1. 2-Phospho-D-glycerate 2,3-phosphomutase (EC 5.4.2.1, 5.4.2.4), encoded by MMP0598 or MMP1439 or MMP0112.

Glycogen Metabolism
- H+ + Phosphate + Glycogen <=> Glucose-1-phosphate + glycogen(n-1) in the unknownCompartment1. cpd00155 phosphorylase (EC 2.4.1.1), encoded by MMP1220.

Thioredoxin-disulfide Reductase; Pyrimidine Conversions
- H+ + trdox + NADPH <=> trdrd + NADP in the unknownCompartment1. TRDR (EC 1.6.4.5, 1.8.1.9), encoded by MMP0959.

Sucrose Metabolism
- UTP + Glucose-1-phosphate <=> PPi + UDP-glucose in the unknownCompartment1. UTP:alpha-D-glucose-1-phosphate uridylyltransferase (EC 2.7.7.9), encoded by MMP1091.

Peptide Methionine Sufoxide Reductase
- trdox + L-Methionine + H2O <=> trdrd + L-Methionine S-oxide in the unknownCompartment1. L-methionine:oxidized-thioredoxin S-oxidoreductase (EC 1.8.4.13, 1.8.4.14), encoded by MMP0848.

Lysine Biosynthesis; Threonine and Homoserine Biosynthesis
- NADPH + 4-Phospho-L-aspartate => NADP + Phosphate + L-Aspartate4-semialdehyde in the unknownCompartment1. L-Aspartate-4-semialdehyde:NADP+ oxidoreductase (phosphorylating) (EC 1.2.1.11), encoded by MMP1391.

Glycine and Serine Utilization
- NAD + Dihydrolipolprotein <=> H+ + NADH + Lipoylprotein in the unknownCompartment1. dihydrolipoylprotein:NAD+ oxidoreductase (EC 1.8.1.4), encoded by MMP1332.

Isoprenoid Biosynthesis
- Isopentenyldiphosphate + Farnesyldiphosphate => PPi + trans,trans,cis-Geranylgeranyl diphosphate in the unknownCompartment1. Farnesyl diphosphate:Isopentenyl diphosphate farnesyl transferase (EC 2.5.1.-), encoded by MMP1345.

Mannose Metabolism
- D-mannose-6-phosphate <=> D-Mannose1-phosphate in the unknownCompartment1. D-Mannose 6-phosphate 1,6-phosphomutase (EC 5.4.2.8), encoded by MMP1372 or MMP1077.

Succinate Dehydrogenase
- Fumarate + FADH2 => Succinate + FAD in the unknownCompartment1. Succinate:(acceptor) oxidoreductase (EC 1.3.99.1), encoded by MMP1277 and MMP1067.

Coenzyme B12 Synthesis
- H+ + Precorrin 8 <=> Hydrogenobyrinate in the unknownCompartment1. Precorrin 8X 11,12-methylmutase (EC 5.4.1.2, 5.4.99.61), encoded by MMP0330.

Glycine and Serine Utilization; Serine Biosynthesis
- H2O + phosphoserine => H+ + Phosphate + L-Serine in the unknownCompartment1. L-O-Phosphoserine phosphohydrolase (EC 3.1.3.3), encoded by MMP0542 or MMP0541.

HPr Catabolite Repression System
- H2O + PPi => 2 H+ + 2 Phosphate in the unknownCompartment1. Pyrophosphate phosphohydrolase (EC 3.6.1.1), encoded by MMP0219.

Polyamine Metabnolism; Arginine and Ornithine Degradation
- H2O + Agmatine => Putrescine + Urea in the unknownCompartment1. Agmatine amidinohydrolase (EC 3.5.3.11), encoded by MMP1585.

Non-Growth Associated Maintenance
- H2O + ATP => H+ + Phosphate + ADP in the unknownCompartment1. ATP phosphohydrolase (protein-secreting) (EC 3.6.1.3, 3.6.1.5, 3.6.1.8, 3.6.1.15, 3.6.3.1, 3.6.3.2, 3.6.3.3, 3.6.3.4, 3.6.3.5, 3.6.3.6, 3.6.3.7, 3.6.3.8, 3.6.3.9, 3.6.3.10, 3.6.3.11, 3.6.3.12, 3.6.3.14, 3.6.3.15, 3.6.3.16, 3.6.3.17, 3.6.3.18, 3.6.3.19, 3.6.3.20, 3.6.3.21, 3.6.3.22, 3.6.3.23, 3.6.3.24, 3.6.3.25, 3.6.3.26, 3.6.3.27, 3.6.3.28, 3.6.3.29, 3.6.3.30, 3.6.3.31, 3.6.3.32, 3.6.3.33, 3.6.3.34, 3.6.3.35, 3.6.3.36, 3.6.3.37, 3.6.3.38, 3.6.3.39, 3.6.3.40, 3.6.3.41, 3.6.3.42, 3.6.3.43, 3.6.3.44, 3.6.3.46, 3.6.3.47, 3.6.3.48, 3.6.3.49, 3.6.3.50, 3.6.3.51, 3.6.3.52, 3.6.3.53, 3.6.4.1, 3.6.4.2, 3.6.4.3, 3.6.4.4, 3.6.4.5, 3.6.4.6, 3.6.4.7, 3.6.4.8, 3.6.4.9, 3.6.4.10, 3.6.4.11, 3.6.1.-), no gene assigned.

Hydroxyaromatic Decarboxylase Family
- H+ + 3-Octaprenyl-4-hydroxybenzoate => CO2 + 2-Octaprenylphenol in the unknownCompartment1. Octaprenyl-hydroxybenzoate decarboxylase (EC 4.1.1.-), encoded by MMP1288 and MMP1552.

dTDP-Rhamnose Synthesis
- TTP + Glucose-1-phosphate => PPi + dTDPglucose in the unknownCompartment1. dTTP:alpha-D-glucose-1-phosphate thymidylyltransferase (EC 2.7.7.24, 2.7.7.33), encoded by MMP1076.
- dTDPglucose => H2O + dTDP-4-oxo-6-deoxy-D-glucose in the unknownCompartment1. dTDPglucose 4,6-hydro-lyase (EC 4.2.1.46), encoded by MMP1090.

Glycine and Serine Utilization; Serine Biosynthesis; Pyridoxin Biosynthesis
- 3-Phosphonooxypyruvate + L-Glutamate => 2-Oxoglutarate + phosphoserine in the unknownCompartment1. 3-Phosphoserine:2-oxoglutarate aminotransferase (EC 2.6.1.52), encoded by MMP0391.

Glutathione: Biosynthesis and gamma-Glutamyl Cycle
- H2O + GSH => L-Glutamate + Cys-Gly in the unknownCompartment1. glutathione hydralase (periplasmic) (EC 2.3.2.2, 3.4.19.13), no gene assigned.

Chorismate Synthesis; Phenylalanine Synthesis
- Chorismate => Prephenate in the unknownCompartment1. Chorismate pyruvatemutase (EC 5.4.99.5), no gene assigned.

CO2 Uptake, Carboxysome
- CO2 + H2O => H+ + H2CO3 in the unknownCompartment1. Carbonic acid hydro-lyase (EC 4.2.1.1), encoded by MMP1299 or MMP0049.

LOS Core Oligosaccharide Biosynthesis
- H2O + D-Glycero-D-manno-heptose1-7-bisphosphate => H+ + Phosphate + D-Glycero-D-manno-heptose1-phosphate in the unknownCompartment1. D-glycero-D-manno-heptose 1,7-bisphosphate phosphatase (EC 3.1.-.-), encoded by MMP0359 and MMP1170 and MMP0590.

Threonine Degradation; Glycine Biosynthesis
- L-Threonine + NAD => H+ + NADH + L-2-Amino-acetoacetate in the unknownCompartment1. L-Threonine:NAD+ oxidoreductase (EC 1.1.1.103), no gene assigned.

Inorganic Sulfur Assimilation
- H2O + Adenosine 3-5-bisphosphate => H+ + Phosphate + AMP in the unknownCompartment1. Adenosine 3',5'-bisphosphate 3'(2')-phosphohydrolase (EC 3.1.3.7), no gene assigned.

Glycine and Serine Utilization; Threonine Degradation; Glycine Biosynthesis
- CoA + L-2-Amino-acetoacetate => Acetyl-CoA + Glycine in the unknownCompartment1. Succinyl-CoA:glycine C-succinyl-transferase(decarboxylating) (EC 2.3.1.29, 2.3.1.37), encoded by MMP1574.

KDO2-Lipid A Biosynthesis
- UDP-N-acetylglucosamine + HMA => ACP + UDP-3-O-(beta-hydroxymyristoyl)-N-acetylglucosamine in the unknownCompartment1. (R)-3-Hydroxytetradecanoly-[acyl-carrier-protein]:UDP-N-acetyl- (EC 2.3.1.129), encoded by MMP0350.
- D-Ribulose5-phosphate => D-Arabinose5-phosphate in the unknownCompartment1. D-Arabinose-5-phosphate ketol-isomerase (EC 5.3.1.13), encoded by MMP1016.

Polyamine Metabolism; Arginine and Ornithine Degradation
- H+ + Ornithine => CO2 + Putrescine in the unknownCompartment1. L-Ornithine carboxy-lyase (EC 4.1.1.17), no gene assigned.

Glutathione: Redox Cycle
- H+ + NADPH + Oxidized glutathione => NADP + 2 GSH in the unknownCompartment1. glutathione:NADP+ oxidoreductase (EC 1.6.4.2, 1.8.1.7), encoded by MMP1332.

LOS core oligosaccharide biosynthesis
- UDP-glucose + inner core oligosaccharide lipid A => UDP + glucosyl-inner core oligosaccharide lipid A in the unknownCompartment1. glucosyltransferase I (LPS core synthesis) (EC 2.4.1.-), encoded by MMP1293.

Triacylglycerol Metabolism
- H+ + ocdca + 2-octadecanoyl-sn-glycerol 3-phosphate => H2O + 1,2-dioctadecanoyl-sn-glycerol 3-phosphate in the unknownCompartment1. Phospholipase A1 (phosphatidate, n-C18:0) (periplasm) (EC 3.1.1.32), encoded by MMP0276.

Coenzyme B12 Biosynthesis; Heme and Siroheme Biosynthesis
- Adenosylcobinamide-GDP + alpha-Ribazole => GMP + Calomide in the unknownCompartment1. Adenosylcobalamin 5'-phosphate synthase (EC 2.7.8.26), encoded by MMP0938.

Threonine Degradation; Arginine and Ornithine Degradation
- Ornithine => H+ + NH3 + L-Proline in the unknownCompartment1. L-Ornithine ammonia-lyase(cyclizing) (EC 4.3.1.12), no gene assigned.

Glutathione Biosynthesis
- ATP + L-Glutamate + L-Cysteine => H+ + Phosphate + ADP + gamma-Glutamylcysteine in the unknownCompartment1. L-Glutamate:L-cysteine gamma-ligase (ADP-forming) (EC 6.3.2.2), encoded by MMP0437.
- ATP + Glycine + gamma-Glutamylcysteine => H+ + Phosphate + ADP + GSH in the unknownCompartment1. gamma-L-Glutamyl-L-cysteine:glycine ligase (ADP-forming) (EC 6.3.2.3), encoded by MMP1600.

Pyruvate Metabolism I: Anaplerotic Reactions, PEP
- ATP + H2CO3 + Pyruvate => H+ + Phosphate + Oxaloacetate + ADP in the unknownCompartment1. Pyruvate:carbon-dioxide ligase (ADP-forming) (EC 6.4.1.1), encoded by MMP0340 and MMP0341.

Formate Hydrogenase
- CoA + Pyruvate => Acetyl-CoA + Formate in the unknownCompartment1. Acetyl-CoA:formate C-acetyltransferase (EC 2.3.1.54), encoded by MMP0580.

Glycolysis
- ADP + D-Glucose <=> D-glucose-6-phosphate + AMP in the unknownCompartment1. ADP:D-glucose 6-phosphotransferase (EC 2.7.1.147), encoded by MMP1296.
- ADP + D-fructose-6-phosphate <=> D-fructose-1,6-bisphosphate + AMP in the unknownCompartment1. ADP:D-fructose-6-phosphate 1-phosphotransferase (EC 2.7.1.146), encoded by MMP1296.

Arginine and Ornithine Degradation
- H+ + L-Arginine => CO2 + Agmatine in the unknownCompartment1. Arginine carboxy-lyase (EC 4.1.1.19), encoded by MMP1582.

Sulfur Assimilation
- 3 H2O + NAD + H2S => 2 H+ + Sulfite + NADH + 2 H2 in the unknownCompartment1. Dsr-LP, encoded by MMP0083.

Glycolate, Glyoxylate Interconversions
- H2O + NAD + Glycolaldehyde <=> 2 H+ + NADH + Glycolate in the unknownCompartment1. glycolaldehyde:NAD+ oxidoreductase (EC 1.2.1.21), no gene assigned.
- NAD + Glycolate <=> H+ + NADH + Glyoxalate in the unknownCompartment1. Glycolate:NAD+ oxidoreductase (EC 1.1.1.26, 1.1.1.29, 1.1.99.14), no gene assigned.

Serine-Glyoxylate Cycle
- L-Alanine + Glyoxalate <=> Glycine + Pyruvate in the unknownCompartment1. L-Alanine:glyoxylate aminotransferase (EC 2.6.1.44), no gene assigned.

Purine conversions
- PRPP + Guanine => PPi + GMP in the unknownCompartment1. GMP:pyrophosphate phosphoribosyltransferase (EC 2.4.2.22, 2.4.2.7, 2.4.2.8), encoded by MMP0145.
- PRPP + HYXN => PPi + IMP in the unknownCompartment1. IMP:pyrophosphate phosphoribosyltransferase (EC 2.4.2.8), encoded by MMP0145.